Pentose and glucuronate interconversions in an organism or community that the file does not name
Subsystem of SRR9220471.asm1 (Gibbons-Lab/2021_microbiome_course_data), a genome-scale metabolic model of an organism or community that the file does not name. It holds 6 reactions and 3 genes.
The model file names no subsystems; reactions are grouped by the subsystem or pathway that their identifiers have in BiGG, VMH, KEGG or MetaCyc, so a group may be only a fragment of its pathway.

reaction | equation | compartment | EC | gene rule | PMID
ABFA: Alpha-N-arabinofuranosidase | Alpha-L-Arabinan (3 subunits) + 2 H2O -> 3 L-Arabinose | extracellular space | - | k141_21_566 | -
ABTpp2: D-arabinitol transport in via proton symporter | D-Arabitol [extracellular space] + H+ [extracellular space] -> D-Arabitol [cytosol] + H+ [cytosol] | several | - | k141_19_357 | -
ABTDG: D-arabitol dehydrogenase | D-Arabitol + NAD+ <-> H+ + NADH + D-Xylulose | cytosol | 1.1.1.11 | - | -
ARABR: Arabinose reductase | L-Arabinose + H+ + NADPH -> L Arabinitol + NADP+ | cytosol | 1.1.1.2, 1.1.1.21 | k141_22_45 | -
Rbtt2: Ribitol transport in via proton symporter | H+ [extracellular space] + Ribitol [extracellular space] -> H+ [cytosol] + Ribitol [cytosol] | several | - | k141_19_357 | -
RBTDG: Ribitol dehydrogenase | NAD+ + Ribitol <-> H+ + NADH + D-Ribulose | cytosol | 1.1.1.56 | - | -